Butanoate metabolism in Streptococcus agalactiae GB00264
Subsystem of AGORA2 Streptococcus agalactiae GB00264, a genome-scale metabolic model of Streptococcus agalactiae GB00264, version 2.01. It holds 5 reactions and 10 genes.

reaction | equation | compartment | EC | gene rule | PMID
acetolactate decarboxylase | (S)-2-Acetolactate + H+ -> (R)-Acetoin + CO2 | cytosol | 4.1.1.5 | WP_000005484.1 or SAG0322_RS117015 | -
acetoin dehydrogenase complex | (R)-Acetoin + CoA + NAD+ <-> Acetaldehyde + Acetyl-CoA + H+ + NADH | cytosol | 2.3.1.190 | SAG0322_RS113670 and SAG0322_RS113665 and SAG0322_RS113660 and SAG0322_RS113655 | -
R R butanediol dehydrogenase | R R 2 3 Butanediol + NAD+ <-> (R)-Acetoin + H+ + NADH | cytosol | 1.1.1.4 | SAG0322_RS113235 | -
acetoacetyl-CoA reductase reversible | Acetoacetyl-CoA + H+ + NADPH -> (S)-3-hydroxybutanoyl-CoA(4-) + NADP+ | cytosol | - | (SAG0322_RS114050 or WP_000153116.1) or (WP_000153116.1 or SAG0322_RS114050) | -
succinate-semialdehyde dehydrogenase (NAD), reversible | H2O + NAD+ + Succinic semialdehyde <-> 2 H+ + NADH + Succinate | cytosol | 1.2.1.16, 1.2.1.24 | SAG0322_RS116650 | -